# Fructose and mannose metabolism - Streptococcus pneumoniae SPN034156 (serotype 3)
KEGG pathway spne00051
Organism: Streptococcus pneumoniae SPN034156 (serotype 3) (Prokaryotes > Bacteria > Bacilli > Streptococcus)
Projected from a reference pathway through KEGG orthologs, so not all of it need apply to this organism.
Class: Metabolism > Carbohydrate metabolism

[Reactions]
D-Fructose 6-phosphate <=> D-Mannose 6-phosphate. D-Mannose 6-phosphate <=> D-Fructose 6-phosphate (R00772, EC 5.3.1.8). Catalysed by mannose-6-phosphate isomerase: pmi (SPN034156_17160).
D-Fructose => D-Fructose 6-phosphate. ATP + D-Fructose <=> ADP + D-Fructose 6-phosphate (R00760, EC 2.7.1.4). Catalysed by fructokinase: scrK (SPN034156_06010).
D-Fructose 6-phosphate => D-Fructose 1,6-bisphosphate. ATP + D-Fructose 6-phosphate <=> ADP + D-Fructose 1,6-bisphosphate (R00756, EC 2.7.1.11). Catalysed by 6-phosphofructokinase 1: pfk (SPN034156_18520).
D-Fructose 1,6-bisphosphate <=> D-Glyceraldehyde 3-phosphate. D-Fructose 1,6-bisphosphate <=> Glycerone phosphate + D-Glyceraldehyde 3-phosphate (R01068, EC 4.1.2.13). Catalysed by fructose-bisphosphate aldolase, class II: fba (SPN034156_16020).
D-Glyceraldehyde 3-phosphate <=> Glycerone phosphate (R01015, EC 5.3.1.1). Catalysed by triosephosphate isomerase (TIM): tpi (SPN034156_04710).
D-Fructose 1-phosphate <=> Glycerone phosphate + D-Glyceraldehyde (R02568, EC 4.1.2.13). Catalysed by fructose-bisphosphate aldolase, class II: fba.
D-Fructose 1-phosphate => D-Fructose 1,6-bisphosphate. ATP + D-Fructose 1-phosphate <=> ADP + D-Fructose 1,6-bisphosphate (R13203, EC 2.7.1.56). Catalysed by 1-phosphofructokinase: fruK (SPN034156_18330).
D-Fructose => D-Fructose 1-phosphate. Protein N(pi)-phospho-L-histidine + D-Fructose <=> Protein histidine + D-Fructose 1-phosphate (R03232, EC 2.7.1.202). Catalysed by fructose PTS system EIIA component: SPN034156_05090; fructose PTS system EIIB component: SPN034156_05080; fructose PTS system EIIBC or EIIC component: SPN034156_05070, fruA (SPN034156_18340).
D-Mannose => D-Mannose 6-phosphate. Protein N(pi)-phospho-L-histidine + D-Mannose <=> Protein histidine + D-Mannose 6-phosphate (R02630, EC 2.7.1.191). Catalysed by mannose PTS system EIIA component: SPN034156_09890, SPN034156_11690; mannose PTS system EIIAB component: manL (SPN034156_13580); mannose PTS system EIIC component: SPN034156_09870, SPN034156_11670, manM (SPN034156_13570); mannose PTS system EIID component: SPN034156_09860, SPN034156_11680, manN (SPN034156_13560).
L-Fucose <=> L-Fuculose (R03163, EC 5.3.1.25, 5.3.1.3). Catalysed by L-fucose/D-arabinose isomerase: fucI (SPN034156_09830).
L-Fuculose 1-phosphate => (S)-Lactaldehyde + Glycerone phosphate. L-Fuculose 1-phosphate <=> Glycerone phosphate + (S)-Lactaldehyde (R02262, EC 4.1.2.17). Catalysed by L-fuculose-phosphate aldolase: SPN034156_09910.
alpha-L-Fucopyranose <=> beta-L-Fucopyranose (R10764, EC 5.1.3.29). Catalysed by L-fucose mutarotase: SPN034156_09900.
